One subsystem of KBase model GCF_000512735.1, a genome-scale metabolic model of Thermocrinis ruber: 12 reactions and 6 genes.
The model file names no subsystems; reactions are grouped by the subsystem or pathway that their identifiers have in BiGG, VMH, KEGG or MetaCyc, so a group may be only a fragment of its pathway.

1. dimethyallyl diphosphate:NADP+ oxidoreductase, EC 1.17.1.2
   NADPH + H+ + 1-Hydroxy-2-methyl-2-butenyl 4-diphosphate → H2O + NADP + DMAPP  (cytosol)
   Genes: THERU_RS00045
   KEGG R07219

2. Dimethylallyl-diphosphate:isopentenyl-diphosphate, EC 2.5.1.1
   Isopentenyldiphosphate + DMAPP → PPi + H+ + Geranyldiphosphate  (cytosol)
   Genes: THERU_RS08125
   KEGG R01658

3. Geranyl-diphosphate:isopentenyl-diphosphate geranyltrans-transferase, EC 2.5.1.10
   Isopentenyldiphosphate + Geranyldiphosphate → PPi + H+ + Farnesyldiphosphate  (cytosol)
   Genes: THERU_RS08125
   KEGG R02003

4. Undecaprenyl diphosphate synthase, EC 2.5.1.31
   8 Isopentenyldiphosphate + Farnesyldiphosphate ⇌ 8 PPi + 8 H+ + Bactoprenyl diphosphate  (cytosol)
   Genes: THERU_RS00830

5. (2E,6E)-farnesyl-diphosphate:isopentenyl-diphosphate farnesyltranstransferase (adding 3 isopentenyl units), EC 2.5.1.83
   3 Isopentenyldiphosphate + Farnesyldiphosphate → 3 PPi + 3 H+ + all-trans-Hexaprenyl diphosphate  (cytosol)
   KEGG R09245

6. 1-Deoxy-D-xylulose-5-phosphate isomeroreductase, EC 1.1.1.267
   NADP + 2-C-methyl-D-erythritol4-phosphate ⇌ NADPH + H+ + 1-deoxy-D-xylulose5-phosphate  (cytosol)
   Genes: THERU_RS08080
   KEGG R05688

7. 1-hydroxy-2-methyl-2-(E)-butenyl 4-diphosphate reductase (dmpp), EC 1.17.1.2
   NADH + H+ + 1-Hydroxy-2-methyl-2-butenyl 4-diphosphate → H2O + NAD + DMAPP  (cytosol)
   Genes: THERU_RS00045
   KEGG R08210

8. isopentenyl-diphosphate:NAD+ oxidoreductase, EC 1.17.1.2
   NADH + H+ + 1-Hydroxy-2-methyl-2-butenyl 4-diphosphate → H2O + NAD + Isopentenyldiphosphate  (cytosol)
   Genes: THERU_RS00045
   KEGG R08209

9. CTP: 2-C-Methyl-D-erythritol 4-phosphate cytidylyltransferase, EC 2.7.7.60
   CTP + 2-C-methyl-D-erythritol4-phosphate ⇌ PPi + 4--cytidine5-diphospho-2-C-methyl-D-erythritol  (cytosol)
   Genes: THERU_RS02630
   KEGG R05633

10. ATP:4-(Cytidine 5'-diphospho)-2-C-methyl-D-erythritol 2-phosphotransferase, EC 2.7.1.148
   ATP + 4--cytidine5-diphospho-2-C-methyl-D-erythritol → ADP + H+ + 2-phospho-4--cytidine5-diphospho-2-C-methyl-D-erythritol  (cytosol)
   KEGG R05634

11. 2-Phospho-4-(cytidine 5'-diphospho)-2-C-methyl-D-erythritol CMP-lyase (cyclizing), EC 4.6.1.12
   2-phospho-4--cytidine5-diphospho-2-C-methyl-D-erythritol ⇌ CMP + 2-C-methyl-D-erythritol2-4-cyclodiphosphate  (cytosol)
   Genes: THERU_RS02725
   KEGG R05637

12. isopentenyl-diphosphate:NAD(P)+ oxidoreductase, EC 1.17.1.2
   NADPH + H+ + 1-Hydroxy-2-methyl-2-butenyl 4-diphosphate → H2O + NADP + Isopentenyldiphosphate  (cytosol)
   Genes: THERU_RS00045
   KEGG R05884

Genes: THERU_RS00045, THERU_RS08080, THERU_RS02725, THERU_RS02630, THERU_RS08125, THERU_RS00830

Subsystem: Terpenoid backbone biosynthesis